One subsystem of Mada85 (Talon-Jost/SynCom), a genome-scale metabolic model of an organism or community that the file does not name: 3 reactions and 3 genes.

1. 2-Methyl-3-oxopropanoate:NAD+ oxidoreductase (CoA-propanoylating), EC 1.2.1.27
   NAD + CoA + 3-Oxo-2-methylpropanoate → CO2 + NADH + Propionyl-CoA  (cytosol)
   Genes: gnl_DSMZ_unitig_0_quiver_consensus_1029145_1030608 or gnl_DSMZ_unitig_0_quiver_consensus_1611197_1609722 or gnl_DSMZ_unitig_0_quiver_consensus_3275098_3273671

2. 3-Oxopropanoate:NAD+ oxidoreductase (decarboxylating, CoA-acetylating), EC 1.2.1.27
   H2O + NAD + CoA + 3-Oxo-2-methylpropanoate → H+ + NADH + H2CO3 + Propionyl-CoA  (cytosol)
   Genes: gnl_DSMZ_unitig_0_quiver_consensus_1029145_1030608 or gnl_DSMZ_unitig_0_quiver_consensus_1611197_1609722 or gnl_DSMZ_unitig_0_quiver_consensus_3275098_3273671

3. (S)-Methylmalonate semialdehyde:NAD+ oxidoreductase (CoA-propanoylating), EC 1.2.1.27
   NAD + CoA + (2S)-2-methyl-3-oxopropanoate → CO2 + NADH + Propionyl-CoA  (cytosol)
   Genes: gnl_DSMZ_unitig_0_quiver_consensus_1029145_1030608 or gnl_DSMZ_unitig_0_quiver_consensus_1611197_1609722 or gnl_DSMZ_unitig_0_quiver_consensus_3275098_3273671

Genes: gnl_DSMZ_unitig_0_quiver_consensus_1029145_1030608, gnl_DSMZ_unitig_0_quiver_consensus_1611197_1609722, gnl_DSMZ_unitig_0_quiver_consensus_3275098_3273671

Subsystem: 2,4-dinitrotoluene degradation